Cardiolipin Biosynthesis CL(8:0/12:0/13:0/i-13:0) (SMP0304929)

Organism: Mus musculus
Category: Metabolite Pathway / Metabolic

Summary:
Cardiolipin (CL) is an important component of the inner mitochondrial membrane where it constitutes about 20% of the total lipid composition. It is essential for the optimal function of numerous enzymes that are involved in mitochondrial energy metabolism (Wikipedia). Cardiolipin biosynthesis occurs mainly in the mitochondria, but there also exists an alternative synthesis route for CDP-diacylglycerol that takes place in the endoplasmic reticulum. This second route may supplement this pathway. All membrane-localized enzymes are coloured dark green in the image. First, dihydroxyacetone phosphate (or glycerone phosphate) from glycolysis is used by the cytosolic enzyme glycerol-3-phosphate dehydrogenase [NAD(+)] to synthesize sn-glycerol 3-phosphate. Second, the mitochondrial outer membrane enzyme glycerol-3-phosphate acyltransferase esterifies an acyl-group to the sn-1 position of sn-glycerol 3-phosphate to form 1-acyl-sn-glycerol 3-phosphate (lysophosphatidic acid or LPA). Third, the enzyme 1-acyl-sn-glycerol-3-phosphate acyltransferase converts LPA into phosphatidic acid (PA or 1,2-diacyl-sn-glycerol 3-phosphate) by esterifying an acyl-group to the sn-2 position of the glycerol backbone. PA is then transferred to the inner mitochondrial membrane to continue cardiolipin synthesis. Fourth, magnesium-dependent phosphatidate cytidylyltransferase catalyzes the conversion of PA into CDP-diacylglycerol. Fifth, CDP-diacylglycerol--glycerol-3-phosphate 3-phosphatidyltransferase synthesizes phosphatidylglycerophosphate (PGP). Sixth, phosphatidylglycerophosphatase and protein-tyrosine phosphatase dephosphorylates PGP to form phosphatidylglycerol (PG). Last, cardiolipin synthase catalyzes the synthesis of cardiolipin by transferring a phosphatidyl group from a second CDP-diacylglycerol to PG. It requires a divalent metal cation cofactor.

References:
PMID 3027100, PMID 3755721, PMID 3015943, PMID 1721057, PMID 16682971, PMID 16141072